iUMN146_1321 (pascalaldo/bigg_models_data): Arginine and proline metabolism
Organism: an organism or community that the file does not name
41 reactions and 40 genes.
The model file names no subsystems; reactions are grouped by the subsystem or pathway that their identifiers have in BiGG, VMH, KEGG or MetaCyc, so a group may be only a fragment of its pathway.

- N2-Acetyl-L-ornithine + H2O -> Acetate + Ornithine in the cytosol. acetylornithine deacetylase (EC 3.5.1.14, 3.5.1.16), encoded by UM146_20040.
- Carbamoyl phosphate + Ornithine <-> L-Citrulline + H+ + Phosphate in the cytosol. ornithine carbamoyltransferase (EC 2.1.3.3), encoded by UM146_21530.
- L-Aspartate + ATP + L-Citrulline -> AMP + N(omega)-(L-Arginino)succinate + H+ + Diphosphate in the cytosol. argininosuccinate synthase (EC 6.3.4.5), encoded by UM146_00515.
- N(omega)-(L-Arginino)succinate <-> L-Arginine + Fumarate in the cytosol. argininosuccinate lyase (EC 4.3.2.1), encoded by UM146_20055.
- L-Arginine + H+ -> Agmatine + CO2 in the cytosol. arginine decarboxylase (EC 4.1.1.19), encoded by UM146_20820.
- Agmatine + H2O -> Putrescine + Urea in the cytosol. agmatinase (EC 3.5.3.11), encoded by UM146_01830.
- 2-Oxoglutarate + Putrescine -> 4-Aminobutanal + L-Glutamate in the cytosol. Putrescine Transaminase (EC 2.6.1.29, 2.6.1.82), encoded by UM146_00940.
- 4-Aminobutanal + H2O + NAD+ -> 4-Aminobutanoate + 2 H+ + NADH in the cytosol. Aminobutyraldehyde dehydrogenase (EC 1.2.1.-, 1.2.1.19, 1.2.1.3), encoded by UM146_09805.
- 4-Aminobutanoate + 2-Oxoglutarate -> L-Glutamate + Succinic semialdehyde in the cytosol. 4-aminobutyrate transaminase (EC 2.6.1.19), encoded by UM146_03280.
- Acetyl-CoA + L-Glutamate -> N-Acetyl-L-glutamate + CoA + H+ in the cytosol. N-acetylglutamate synthase (EC 2.3.1.1), encoded by UM146_02335.
- N-Acetyl-L-glutamate + ATP -> N-Acetyl-L-glutamyl 5-phosphate + ADP in the cytosol. acetylglutamate kinase (EC 2.7.2.8), encoded by UM146_20050.
- N-Acetyl-L-glutamate 5-semialdehyde + NADP+ + Phosphate <-> N-Acetyl-L-glutamyl 5-phosphate + H+ + NADPH in the cytosol. N-acetyl-g-glutamyl-phosphate reductase (EC 1.2.1.38), encoded by UM146_20045.
- N2-Acetyl-L-ornithine + 2-Oxoglutarate <-> N-Acetyl-L-glutamate 5-semialdehyde + L-Glutamate in the cytosol. acetylornithine transaminase (EC 2.6.1.11), encoded by UM146_08405 or UM146_16875.
- N-Acetyl-L-glutamate 5-semialdehyde + H2O -> Acetate + L-Glutamate 5-semialdehyde in the cytosol. N-acetylornithine deacetylase, encoded by UM146_20040.
- L-Glutamate 5-semialdehyde -> 1-Pyrroline-5-carboxylate + H2O + H+ in the cytosol. L-glutamate 5-semialdehyde dehydratase (spontaneous), spontaneous (no gene).
- 1-Pyrroline-5-carboxylate + 2 H2O + NAD+ -> L-Glutamate + H+ + NADH in the cytosol. 1-pyrroline-5-carboxylate dehydrogenase (EC 1.2.1.88, 1.5.1.12), encoded by UM146_12540.
- ATP + L-Glutamate -> ADP + L-Glutamate 5-phosphate in the cytosol. glutamate 5-kinase (EC 2.7.2.11), encoded by UM146_16005.
- L-Glutamate 5-phosphate + H+ + NADPH -> L-Glutamate 5-semialdehyde + NADP+ + Phosphate in the cytosol. glutamate-5-semialdehyde dehydrogenase (EC 1.2.1.41), encoded by UM146_16000.
- 2-keto-4-methylthiobutyrate + L-Glutamate -> 2-Oxoglutarate + L-Methionine in the cytosol. 2 keto 4 methylthiobutyrate transamination (EC 2.6.1.5, 2.6.1.57), encoded by UM146_20410.
- 2-Oxoglutarate + N2-Succinyl-L-ornithine -> L-Glutamate + N2-Succinyl-L-glutamate 5-semialdehyde in the cytosol. Succinylornithine transaminase (EC 2.6.1.81), encoded by UM146_08405.
- H2O + NAD+ + N2-Succinyl-L-glutamate 5-semialdehyde -> 2 H+ + NADH + N2-Succinyl-L-glutamate in the cytosol. Succinylglutamic semialdehyde dehydrogenase (EC 1.2.1.71), encoded by UM146_08415.
- H2O + N2-Succinyl-L-glutamate -> L-Glutamate + Succinate in the cytosol. Succinylglutamate desuccinylase (EC 3.5.1.96), encoded by UM146_08430.
- 1-Pyrroline-5-carboxylate + 2 H+ + NADPH -> NADP+ + L-Proline in the cytosol. pyrroline-5-carboxylate reductase (EC 1.5.1.2), encoded by UM146_15435.
- FAD + L-Proline -> 1-Pyrroline-5-carboxylate + FADH2 + H+ in the cytosol. Proline dehydrogenase (EC 1.5.-.-, 1.5.99.8), encoded by UM146_12540.
- H+ + NADH + Succinic semialdehyde <-> gamma-hydroxybutyrate + NAD+ in the cytosol. gamma-hydroxybutyrate dehydrogenase (NADH) (EC 1.1.1.61), encoded by UM146_19610.
- H2O + NAD+ + Succinic semialdehyde -> 2 H+ + NADH + Succinate in the cytosol. succinate-semialdehyde dehydrogenase (NAD) (EC 1.2.1.16, 1.2.1.24), encoded by UM146_09390.
- H2O + NADP+ + Succinic semialdehyde -> 2 H+ + NADPH + Succinate in the cytosol. succinate-semialdehyde dehydrogenase (NADP) (EC 1.2.1.16, 1.2.1.79), encoded by UM146_03285 or UM146_09390.
- S-Adenosylmethioninamine + Putrescine -> 5-Methylthioadenosine + H+ + Spermidine in the cytosol. spermidine synthase (EC 2.5.1.16), encoded by UM146_23410.
- 5-Methylthioadenosine + H2O -> 5-Methylthio-D-ribose + Adenine in the cytosol. methylthioadenosine nucleosidase (EC 3.2.2.16, 3.2.2.9), encoded by UM146_23610.
- ATP + Reduced glutathione + Spermidine -> ADP + Glutathionylspermidine + H+ + Phosphate in the cytosol. Glutathionylspermidine synthetase (EC 6.3.1.8, 6.3.1.9), encoded by UM146_01415.
- Glutathionylspermidine + H2O -> Reduced glutathione + Spermidine in the cytosol. Glutathionylspermidine amidase (EC 3.5.1.-, 3.5.1.78), encoded by UM146_01415.
- Acetyl-CoA + Spermidine -> N1-Acetylspermidine + CoA + H+ in the cytosol. Spermidine acetyltransferase (EC 2.3.1.57), encoded by UM146_09250.
- Acetyl-CoA + Spermidine -> CoA + H+ + N8-Acetylspermidine in the cytosol. Spermidine acetyltransferase (N8) (EC 2.3.1.57, 2.6.1.29), encoded by UM146_09250.
- L-Arginine + Succinyl-CoA -> CoA + H+ + N2-Succinyl-L-arginine in the cytosol. Arginine succinyltransferase (EC 2.3.1.109), encoded by UM146_08410.
- 2 H2O + 2 H+ + N2-Succinyl-L-arginine -> CO2 + 2 Ammonium + N2-Succinyl-L-ornithine in the cytosol. Succinylarginine dihydrolase (EC 3.5.3.23), encoded by UM146_08425.
- H+ + Ornithine -> CO2 + Putrescine in the cytosol. Ornithine Decarboxylase (EC 4.1.1.17), encoded by UM146_01685 or UM146_14105.
- S-Adenosyl-L-methionine + H+ -> S-Adenosylmethioninamine + CO2 in the cytosol. adenosylmethionine decarboxylase (EC 4.1.1.50), encoded by UM146_23405.
- 1,5-Diaminopentane + S-Adenosylmethioninamine -> 5-Methylthioadenosine + H+ + N-3-aminopropyl-1,5-diaminopentane in the cytosol. aminopropylcadaverine synthase (EC 2.5.1, 2.5.1.16), encoded by UM146_23410.
- H2O + L-Prolinylglycine -> Glycine + L-Proline in the cytosol. aminopeptidase (pro-gly), encoded by UM146_21560 or UM146_16030 or UM146_04085 or UM146_12885.
- L-Arginine + H+ -> Agmatine + CO2 in the periplasm. arginine decarboxylase (EC 4.1.1.19), encoded by UM146_01820.
- 2 ATP + L-Glutamine + H2O + Bicarbonate -> 2 ADP + Carbamoyl phosphate + L-Glutamate + 2 H+ + Phosphate in the cytosol. carbamoyl-phosphate synthase (glutamine-hydrolysing) (EC 6.3.5.5), encoded by UM146_22935 and UM146_22940.

Genes: UM146_03280, UM146_09805, UM146_20050, UM146_02335, UM146_20040, UM146_08405, UM146_16875, UM146_23405, UM146_01830, UM146_20045, UM146_21560, UM146_16030, UM146_04085, UM146_12885, UM146_23410, UM146_20820, UM146_01820, UM146_20055, UM146_00515, UM146_08410, UM146_22935, UM146_22940, UM146_16000, UM146_19610, UM146_16005, UM146_01415, UM146_23610, UM146_21530, UM146_01685, UM146_14105, UM146_12540, UM146_15435, UM146_00940, UM146_08425, UM146_08430, UM146_08415, UM146_09250, UM146_09390, UM146_03285, UM146_20410